One subsystem of The Consensus Genome-Scale Metabolic Model of Yeast (hongzhonglu/digital_cell_course), a genome-scale metabolic model of Saccharomyces cerevisiae S288C: 14 reactions.

reaction | equation | compartment | EC | gene rule | PMID
H2O transport, cytoplasm-mitochondrial membrane | H2O [cytoplasm] <-> H2O [mitochondrial membrane] | several | - | - | -
carbon dioxide transport, cytoplasm-mitochondrial membrane | carbon dioxide [cytoplasm] <-> carbon dioxide [mitochondrial membrane] | several | - | - | -
palmitoleoyl-CoA transport, cytoplasm-mitochondrial membrane | palmitoleoyl-CoA(4-) [cytoplasm] <-> palmitoleoyl-CoA(4-) [mitochondrial membrane] | several | - | - | -
oleoyl-CoA transport, cytoplasm-mitochondrial membrane | oleoyl-CoA [cytoplasm] <-> oleoyl-CoA [mitochondrial membrane] | several | - | - | -
diglyceride (1-16:0, 2-16:1) transport, mitochondrial membrane-cytoplasm | diglyceride (1-16:0, 2-16:1) [mitochondrial membrane] <-> diglyceride (1-16:0, 2-16:1) [cytoplasm] | several | - | - | -
diglyceride (1-16:1, 2-16:1) transport, mitochondrial membrane-cytoplasm | diglyceride (1-16:1, 2-16:1) [mitochondrial membrane] <-> diglyceride (1-16:1, 2-16:1) [cytoplasm] | several | - | - | -
diglyceride (1-18:0, 2-16:1) transport, mitochondrial membrane-cytoplasm | diglyceride (1-18:0, 2-16:1) [mitochondrial membrane] <-> diglyceride (1-18:0, 2-16:1) [cytoplasm] | several | - | - | -
diglyceride (1-18:1, 2-16:1) transport, mitochondrial membrane-cytoplasm | diglyceride (1-18:1, 2-16:1) [mitochondrial membrane] <-> diglyceride (1-18:1, 2-16:1) [cytoplasm] | several | - | - | -
diglyceride (1-16:0, 2-18:1) transport, mitochondrial membrane-cytoplasm | diglyceride (1-16:0, 2-18:1) [mitochondrial membrane] <-> diglyceride (1-16:0, 2-18:1) [cytoplasm] | several | - | - | -
diglyceride (1-16:1, 2-18:1) transport, mitochondrial membrane-cytoplasm | diglyceride (1-16:1, 2-18:1) [mitochondrial membrane] <-> diglyceride (1-16:1, 2-18:1) [cytoplasm] | several | - | - | -
palmitate transport, mitochondrial membrane-cytoplasm | palmitate [mitochondrial membrane] <-> palmitate [cytoplasm] | several | - | - | -
stearate transport, mitochondrial membrane-cytoplasm | stearate [mitochondrial membrane] <-> stearate [cytoplasm] | several | - | - | -
phosphatidylglycerol transport | phosphatidylglycerol backbone [mitochondrial membrane] -> phosphatidylglycerol backbone [cytoplasm] | several | - | - | -
cardiolipin transport | cardiolipin backbone [mitochondrial membrane] -> cardiolipin backbone [cytoplasm] | several | - | - | -

Subsystem: Transport [c, mm]